Lactobacillus paralimentarius strain KACC 12383 (Tjmoutinho/Lactobacillus): Histidine metabolism
Organism: Companilactobacillus paralimentarius
4 reactions and 4 genes.
The model file names no subsystems; reactions are grouped by the subsystem or pathway that their identifiers have in BiGG, VMH, KEGG or MetaCyc, so a group may be only a fragment of its pathway.

reaction | equation | compartment | EC | gene rule | PMID
N-Formyl-L-glutamate amidohydrolase | H2O + N-Formyl-L-glutamate ⇌ L-Glutamate + Formate | cytosol | 3.5.1.68 | 83526_._5_._peg_._2423 | -
N-Formimino-L-glutamate formiminohydrolase | L-Glutamate + Formamide → H2O + N-Formimino-L-glutamate | cytosol | 3.5.3.8 | 83526_._5_._peg_._1268 | -
5-Formiminotetrahydrofolate:L-glutamate N-formiminotransferase | L-Glutamate + 5-Formiminotetrahydrofolate ⇌ Tetrahydrofolate + N-Formimino-L-glutamate | cytosol | 2.1.2.5 | 83526_._5_._peg_._1230 | -
N-Formyl-L-aspartate amidohydrolase | H2O + N-Formyl-L-aspartate ⇌ L-Aspartate + Formate | cytosol | 3.5.1.15, 3.5.1.8 | 83526_._5_._peg_._1099 | -

Genes: 83526_._5_._peg_._2423, 83526_._5_._peg_._1099, 83526_._5_._peg_._1268, 83526_._5_._peg_._1230